One subsystem of AGORA2 Staphylococcus aureus A8117, a genome-scale metabolic model of Staphylococcus aureus A8117, version 2.01: 3 reactions and 1 gene.

1. Myo-Inositol 1-Phosphatase, EC 3.1.3.25
   Water + 1D-myo-inositol 1-phosphate(2-) → myo-inositol + hydrogenphosphate  (cytosol)
   Genes: SGAG_RS11500
   Rhea 27673; KEGG R01185; MetaNetX MNXR101570

2. Myo-Inositol 3-Phosphatase, EC 3.1.3.25
   Water + 1D-myo-inositol 3-phosphate(2-) → myo-inositol + hydrogenphosphate  (cytosol)
   Genes: SGAG_RS11500
   Rhea 30742; KEGG R01187; MetaNetX MNXR101574

3. Myo-Inositol 4-Phosphatase, EC 3.1.3.25
   Water + 1D-myo-inositol 4-phosphate(2-) → myo-inositol + hydrogenphosphate  (cytosol)
   Genes: SGAG_RS11500
   Rhea 30738; KEGG R01186; MetaNetX MNXR101579

Subsystem: Inositol phosphate metabolism